Pathway: Pantothenate and CoA biosynthesis - Streptomyces sp. 769
KEGG pathway stre00770
Organism: Streptomyces sp. 769 (Prokaryotes > Bacteria > Actinomycetota > Streptomyces)
Genes are placed on KEGG's reference pathway by orthology. The organism may not use every step.
Class: Metabolism > Metabolism of cofactors and vitamins

Coenzyme A biosynthesis, pantothenate => CoA (module M00120, complete in this genome)
1) Pantothenate => D-4'-Phosphopantothenate. ATP + Pantothenate <=> ADP + D-4'-Phosphopantothenate (R03018, EC 2.7.1.33). Catalysed by type I pantothenate kinase: GZL_05106; type III pantothenate kinase: GZL_04251.
2) D-4'-Phosphopantothenate => (R)-4'-Phosphopantothenoyl-L-cysteine. CTP + D-4'-Phosphopantothenate + L-Cysteine <=> CMP + Diphosphate + (R)-4'-Phosphopantothenoyl-L-cysteine (R04231, EC 6.3.2.5). Catalysed by phosphopantothenoylcysteine decarboxylase / phosphopantothenate---cysteine ligase: GZL_07222.
3) (R)-4'-Phosphopantothenoyl-L-cysteine => Pantetheine 4'-phosphate. (R)-4'-Phosphopantothenoyl-L-cysteine <=> Pantetheine 4'-phosphate + CO2 (R03269, EC 4.1.1.36). Catalysed by phosphopantothenoylcysteine decarboxylase / phosphopantothenate---cysteine ligase: GZL_07222.
4) Pantetheine 4'-phosphate <=> Dephospho-CoA. ATP + Pantetheine 4'-phosphate <=> Diphosphate + Dephospho-CoA (R03035, EC 2.7.7.3). Catalysed by pantetheine-phosphate adenylyltransferase: GZL_03168.
5) Dephospho-CoA => CoA. ATP + Dephospho-CoA <=> ADP + CoA (R00130, EC 2.7.1.24). Catalysed by dephospho-CoA kinase: GZL_06546.

Pantothenate biosynthesis, valine/L-aspartate => pantothenate (module M00119, partly present)
1) L-Valine <=> 3-Methyl-2-oxobutanoic acid. L-Valine + 2-Oxoglutarate <=> 3-Methyl-2-oxobutanoic acid + L-Glutamate (R01214, EC 2.6.1.42). Catalysed by branched-chain amino acid aminotransferase: GZL_03213, GZL_07149, GZL_02921.
2) 3-Methyl-2-oxobutanoic acid => 2-Dehydropantoate. 5,10-Methylenetetrahydrofolate + 3-Methyl-2-oxobutanoic acid + H2O <=> Tetrahydrofolate + 2-Dehydropantoate (R01226, EC 2.1.2.11). Catalysed by 3-methyl-2-oxobutanoate hydroxymethyltransferase: GZL_06271.
3) 2-Dehydropantoate <=> (R)-Pantoate. (R)-Pantoate + NADP+ <=> 2-Dehydropantoate + NADPH + H+ (R02472, EC 1.1.1.169). Catalysed by 2-dehydropantoate 2-reductase: GZL_08049.
4) New starting compound: L-Aspartate => beta-Alanine. Reaction R00489. No gene is listed for this step.
5) (R)-Pantoate + beta-Alanine => Pantothenate. ATP + (R)-Pantoate + beta-Alanine <=> AMP + Diphosphate + Pantothenate (R02473, EC 6.3.2.1). Catalysed by pantoate--beta-alanine ligase: GZL_04254.

Further reactions
* 3-Aminopropanal => beta-Alanine. 3-Aminopropanal + NAD+ + H2O <=> beta-Alanine + NADH + H+ (R00904, EC 1.2.1.3). Catalysed by aldehyde dehydrogenase (NAD+): GZL_03769, GZL_04301, GZL_06821, GZL_00290, GZL_00686, GZL_06181.
* CoA + Apo-[acyl-carrier protein] => Acyl-carrier protein + Adenosine 3',5'-bisphosphate. CoA + Apo-[acyl-carrier protein] <=> Adenosine 3',5'-bisphosphate + Acyl-carrier protein (R01625, EC 2.7.8.7). Catalysed by holo-[acyl-carrier protein] synthase: GZL_05109.
* Pyruvate => (S)-2-Acetolactate. (S)-2-Acetolactate + CO2 <=> 2 Pyruvate (R00226, EC 2.2.1.6). Catalysed by acetolactate synthase I/II/III large subunit: GZL_03230; acetolactate synthase I/III small subunit: GZL_03229.
* (S)-2-Acetolactate => (R)-2,3-Dihydroxy-3-methylbutanoate. (R)-2,3-Dihydroxy-3-methylbutanoate + NADP+ <=> (S)-2-Acetolactate + NADPH + H+ (R04439, EC 1.1.1.86). Catalysed by ketol-acid reductoisomerase: GZL_03228.
* (R)-2,3-Dihydroxy-3-methylbutanoate => 3-Methyl-2-oxobutanoic acid. (R)-2,3-Dihydroxy-3-methylbutanoate <=> 3-Methyl-2-oxobutanoic acid + H2O (R04441, EC 4.2.1.9). Catalysed by dihydroxy-acid dehydratase: GZL_04219.
* 5,6-Dihydrouracil => 3-Ureidopropionate. 5,6-Dihydrouracil + H2O <=> 3-Ureidopropionate (R02269, EC 3.5.2.2). Catalysed by dihydropyrimidinase: GZL_02548.
* 3-Ureidopropionate => beta-Alanine. 3-Ureidopropionate + H2O <=> beta-Alanine + CO2 + Ammonia (R00905, EC 3.5.1.6). Catalysed by beta-ureidopropionase: GZL_02552; beta-ureidopropionase / N-carbamoyl-L-amino-acid hydrolase: GZL_05388.
* Pantetheine => Pantetheine 4'-phosphate. ATP + Pantetheine <=> ADP + Pantetheine 4'-phosphate (R02971, EC 2.7.1.33). Catalysed by type I pantothenate kinase: GZL_05106; type III pantothenate kinase: GZL_04251.
* N-((R)-Pantothenoyl)-L-cysteine => (R)-4'-Phosphopantothenoyl-L-cysteine. ATP + N-((R)-Pantothenoyl)-L-cysteine <=> ADP + (R)-4'-Phosphopantothenoyl-L-cysteine (R04391, EC 2.7.1.33). Catalysed by type I pantothenate kinase: GZL_05106; type III pantothenate kinase: GZL_04251.

Modules complete in this genome
* Valine/isoleucine biosynthesis, pyruvate => valine / 2-oxobutanoate => isoleucine (M00019)
* Coenzyme A biosynthesis, pantothenate => CoA (M00120)
